Squalene and cholesterol synthesis in Escherichia coli DEC12B
Subsystem of AGORA2 Escherichia coli DEC12B, a genome-scale metabolic model of Escherichia coli DEC12B, version 2.01. It holds 4 reactions and 6 genes.

- (R)-5-Diphosphomevalonate + ATP => ADP + CO2 + Isopentenyl diphosphate + phosphate in the cytosol. Diphosphomevalonate Decarboxylase, Cytosol, encoded by WP_000137657.1.
- Isopentenyl diphosphate <=> Dimethylallyl diphosphate in the cytosol. Isopentenyl-Diphosphate D-Isomerase (EC 5.3.3.2), encoded by BD23_RS08065 or WP_001192814.1.
- Farnesyl diphosphate <=> alpha-Farnesene + Diphosphate in the cytosol. (2E,6E)-farnesyl-diphosphate diphosphate-lyase(alpha-farnesene-forming), encoded by WP_000918470.1 or BD23_RS11225.
- ATP + (R)-mevalonate => (R)-5-phosphonatomevalonate(3-) + ADP + H+ in the cytosol. Mevalonate Kinase (ATP) Cytosol, encoded by BD23_RS11130.

Genes: WP_000137657.1, WP_000918470.1, BD23_RS11225, BD23_RS08065, WP_001192814.1, BD23_RS11130